# Biosynthesis of various plant secondary metabolites - Exiguobacterium sp. MH3
KEGG pathway exm00999
Organism: Exiguobacterium sp. MH3 (Prokaryotes > Bacteria > Bacilli > Exiguobacterium)
The steps and any description are KEGG's general ones. This genome's genes are matched to them by orthology.
Class: Metabolism > Biosynthesis of other secondary metabolites

[Reactions]
- L-Methionine => S-Adenosyl-L-methionine. Orthophosphate + Diphosphate + S-Adenosyl-L-methionine <=> ATP + L-Methionine + H2O (R00177, EC 2.5.1.6). Catalysed by S-adenosylmethionine synthetase: U719_12615.
- cis-beta-D-Glucosyl-2-hydroxycinnamate => cis-2-Hydroxycinnamate. cis-beta-D-Glucosyl-2-hydroxycinnamate + H2O <=> cis-2-Hydroxycinnamate + D-Glucose (R04998, EC 3.2.1.21). Catalysed by beta-glucosidase: U719_16370; beta-glucosidase: U719_01685.
- 3-Dehydroshikimate => 3,5-Dehydroshikimate. 3-Dehydroshikimate + NADP+ <=> 3,5-Dehydroshikimate + NADPH + H+ (R12885, EC 1.1.1.25). Catalysed by shikimate dehydrogenase: U719_04035.
